# Cardiolipin Biosynthesis CL(10:0/11:0/i-13:0/24:0) (SMP0176269)

Organism: Homo sapiens
Category: Metabolic

## Description
Cardiolipin (CL) is an important component of the inner mitochondrial membrane where it constitutes about 20% of the total lipid composition. It is essential for the optimal function of numerous enzymes that are involved in mitochondrial energy metabolism (Wikipedia). Cardiolipin biosynthesis occurs mainly in the mitochondria, but there also exists an alternative synthesis route for CDP-diacylglycerol that takes place in the endoplasmic reticulum. This second route may supplement this pathway. All membrane-localized enzymes are coloured dark green in the image. First, dihydroxyacetone phosphate (or glycerone phosphate) from glycolysis is used by the cytosolic enzyme glycerol-3-phosphate dehydrogenase [NAD(+)] to synthesize sn-glycerol 3-phosphate. Second, the mitochondrial outer membrane enzyme glycerol-3-phosphate acyltransferase esterifies an acyl-group to the sn-1 position of sn-glycerol 3-phosphate to form 1-acyl-sn-glycerol 3-phosphate (lysophosphatidic acid or LPA). Third, the enzyme 1-acyl-sn-glycerol-3-phosphate acyltransferase converts LPA into phosphatidic acid (PA or 1,2-diacyl-sn-glycerol 3-phosphate) by esterifying an acyl-group to the sn-2 position of the glycerol backbone. PA is then transferred to the inner mitochondrial membrane to continue cardiolipin synthesis. Fourth, magnesium-dependent phosphatidate cytidylyltransferase catalyzes the conversion of PA into CDP-diacylglycerol. Fifth, CDP-diacylglycerol--glycerol-3-phosphate 3-phosphatidyltransferase synthesizes phosphatidylglycerophosphate (PGP). Sixth, phosphatidylglycerophosphatase and protein-tyrosine phosphatase dephosphorylates PGP to form phosphatidylglycerol (PG). Last, cardiolipin synthase catalyzes the synthesis of cardiolipin by transferring a phosphatidyl group from a second CDP-diacylglycerol to PG. It requires a divalent metal cation cofactor.

## Proteins
Glycerol-3-phosphate dehydrogenase [NAD(+)], cytoplasmic (GPD1, P21695); 1-Acyl-sn-glycerol-3-phosphate acyltransferase epsilon (AGPAT5, Q9NUQ2); Phosphatidate cytidylyltransferase 2 (CDS2, O95674); CDP-diacylglycerol--glycerol-3-phosphate 3-phosphatidyltransferase, mitochondrial (PGS1, Q32NB8); Phosphatidylglycerophosphatase and protein-tyrosine phosphatase 1 (PTPMT1, Q8WUK0); Cardiolipin synthase (CRLS1, Q9UJA2); Glycerol-3-phosphate acyltransferase

## Genes in the diagram
GPAM

## Metabolites
Coenzyme A; Cytidine monophosphate; Cytidine triphosphate; Decanoyl-CoA; Dihydroxyacetone phosphate; Glycerol 3-phosphate; Hydrogen Ion; LysoPA(10:0/0:0); NAD; NADH; PG(16:0/16:0); Phosphate; Pyrophosphate; Undecanoyl-CoA; Water

## Reactions among these elements
1. Dihydroxyacetone phosphate + NADH => Glycerol 3-phosphate + NAD; catalysed by Glycerol-3-phosphate dehydrogenase [NAD(+)], cytoplasmic (GPD1)
2. Decanoyl-CoA + Glycerol 3-phosphate => Coenzyme A + LysoPA(10:0/0:0); catalysed by Glycerol-3-phosphate acyltransferase (GPAM), glycerol-3-phosphate acyltransferase

## References
PMID 16678169, PMID 21173190, PMID 22409430, PMID 18238778, PMID 16460752, PMID 24549054, PMID 7772607, PMID 14702039, PMID 17974005